Riboflavin metabolism in Acinetobacter baumannii strain 470.1345
Subsystem of iCN718 strain model 470.1345, a genome-scale metabolic model of Acinetobacter baumannii strain 470.1345. It holds 10 reactions and 8 genes.

- GTP C10H12N5O14P3 + 3 H2O → 2 5 Diamino 6 hydroxy 4 5 phosphoribosylamino pyrimidine C9H14N5O8P + Formate + 2 H+ + Diphosphate in the cytosol. GTP cyclohydrolase II, encoded by ABAYE0096 or ABAYE0379.
- 2 5 Diamino 6 hydroxy 4 5 phosphoribosylamino pyrimidine C9H14N5O8P + H2O + H+ → 5-Amino-6-(5'-phosphoribosylamino)uracil + Ammonium in the cytosol. Diaminohydroxyphosphoribosylaminopyrimidine deaminase, encoded by ABAYE3546.
- 5-Amino-6-(5'-phosphoribosylamino)uracil + H+ + NADPH → 5-Amino-6-(5'-phosphoribitylamino)uracil + NADP+ in the cytosol. 5-amino-6-(5-phosphoribosylamino)uracil reductase (EC 1.1.1.193), encoded by ABAYE3546.
- 5-Amino-6-(5'-phosphoribitylamino)uracil + H2O → 4-(1-D-Ribitylamino)-5-aminouracil + Phosphate in the cytosol. Pyrimidine phosphatase (EC 3.1.3.-, 3.1.3.104), no gene assigned.
- 4-(1-D-Ribitylamino)-5-aminouracil + 3,4-dihydroxy-2-butanone 4-phosphate → 6,7-Dimethyl-8-(1-D-ribityl)lumazine + 2 H2O + Phosphate in the cytosol. Riboflavin synthase (EC 2.5.1.78, 2.5.1.9), encoded by ABAYE0095.
- 2 6,7-Dimethyl-8-(1-D-ribityl)lumazine → 4-(1-D-Ribitylamino)-5-aminouracil + Riboflavin C17H20N4O6 in the cytosol. Riboflavin synthase (EC 2.5.1.9), encoded by ABAYE3544.
- ATP C10H12N5O13P3 + Riboflavin C17H20N4O6 → ADP C10H12N5O10P2 + FMN C17H19N4O9P + H+ in the cytosol. Riboflavin kinase (EC 2.7.1.26), encoded by ABAYE3851.
- ATP C10H12N5O13P3 + FMN C17H19N4O9P + H+ → FAD + Diphosphate in the cytosol. FMN adenylyltransferase (EC 2.7.7.2), encoded by ABAYE3851.
- D-Ribulose 5-phosphate → 3,4-dihydroxy-2-butanone 4-phosphate + Formate + H+ in the cytosol. 3,4-Dihydroxy-2-butanone-4-phosphate synthase (EC 4.1.99.12), encoded by ABAYE0096 or ABAYE2987.
- 5,6-Dimethylbenzimidazole + Nicotinate D-ribonucleotide → N1-(5-Phospho-alpha-D-ribosyl)-5,6-dimethylbenzimidazole + H+ + Nicotinate in the cytosol. Nicotinate-nucleotide dimethylbenzimidazole phosphoribosyltransferase (EC 2.4.2.21), encoded by ABAYE1993.